One subsystem of EMBL GEMs Streptococcus uberis 0140J, a genome-scale metabolic model of Streptococcus uberis 0140J: 103 reactions and 34 genes.
The model file names no subsystems; reactions are grouped by the subsystem or pathway that their identifiers have in BiGG, VMH, KEGG or MetaCyc, so a group may be only a fragment of its pathway.

reaction | equation | compartment | EC | gene rule | PMID
3-oxoacyl-[acyl-carrier-protein] reductase (n-C4:0) | Acetoacetyl-ACP + H+ + NADPH <=> (3R)-3-Hydroxyacyl-[acyl-carrier protein] + NADP+ | cytosol | 1.1.1.100 | WP_015911717.1 or fabG or WP_015911998.1 | -
3-hydroxyacyl-[acyl-carrier-protein] dehydratase (n-C4:0) | (3R)-3-Hydroxyacyl-[acyl-carrier protein] => But-2-enoyl-[acyl-carrier protein] + H2O | cytosol | 4.2.1.58 | fabZ | -
Enoyl-[acyl-carrier-protein] reductase (NADH) (n-C4:0) | But-2-enoyl-[acyl-carrier protein] + H+ + NADH => Butyryl-ACP (n-C4:0ACP) + NAD+ | cytosol | 2.3.1.- | WP_015911807.1 | -
3-oxoacyl-[acyl-carrier-protein] synthase (n-C6:0) | Butyryl-ACP (n-C4:0ACP) + H+ + Malonyl-[acyl-carrier protein] => 3-Oxohexanoyl-[acyl-carrier protein] + Acyl carrier protein + CO2 | cytosol | 2.3.1.86 | WP_015911804.1 or WP_015911809.1 | -
3-oxoacyl-[acyl-carrier-protein] reductase (n-C6:0) | 3-Oxohexanoyl-[acyl-carrier protein] + H+ + NADPH <=> (R)-3-Hydroxyhexanoyl-[acyl-carrier protein] + NADP+ | cytosol | 2.3.1.86 | WP_015911717.1 or fabG or WP_015911998.1 | -
3-hydroxyacyl-[acyl-carrier-protein] dehydratase (n-C6:0) | (R)-3-Hydroxyhexanoyl-[acyl-carrier protein] => H2O + Trans-Hex-2-enoyl-[acyl-carrier protein] | cytosol | 4.2.1.59 | fabZ | -
Enoyl-[acyl-carrier-protein] reductase (NADH) (n-C6:0) | H+ + NADH + Trans-Hex-2-enoyl-[acyl-carrier protein] => Hexanoyl-ACP (n-C6:0ACP) + NAD+ | cytosol | 2.3.1.- | WP_015911807.1 | -
3-oxoacyl-[acyl-carrier-protein] synthase (n-C8:0) | H+ + Hexanoyl-ACP (n-C6:0ACP) + Malonyl-[acyl-carrier protein] => 3-Oxooctanoyl-[acyl-carrier protein] + Acyl carrier protein + CO2 | cytosol | 2.3.1.86 | WP_015911804.1 or WP_015911809.1 | -
3-oxoacyl-[acyl-carrier-protein] reductase (n-C8:0) | 3-Oxooctanoyl-[acyl-carrier protein] + H+ + NADPH <=> (R)-3-Hydroxyoctanoyl-[acyl-carrier protein] + NADP+ | cytosol | 2.3.1.86 | WP_015911717.1 or fabG or WP_015911998.1 | -
3-hydroxyacyl-[acyl-carrier-protein] dehydratase (n-C8:0) | (R)-3-Hydroxyoctanoyl-[acyl-carrier protein] => H2O + Trans-Oct-2-enoyl-[acyl-carrier protein] | cytosol | 4.2.1.59 | fabZ | -
Enoyl-[acyl-carrier-protein] reductase (NADH) (n-C8:0) | H+ + NADH + Trans-Oct-2-enoyl-[acyl-carrier protein] => NAD+ + Octanoyl-ACP (n-C8:0ACP) | cytosol | 2.3.1.- | WP_015911807.1 | -
3-oxoacyl-[acyl-carrier-protein] synthase (n-C10:0) | H+ + Malonyl-[acyl-carrier protein] + Octanoyl-ACP (n-C8:0ACP) => 3-Oxodecanoyl-[acyl-carrier protein] + Acyl carrier protein + CO2 | cytosol | 2.3.1.86 | WP_015911804.1 or WP_015911809.1 | -
3-oxoacyl-[acyl-carrier-protein] reductase (n-C10:0) | 3-Oxodecanoyl-[acyl-carrier protein] + H+ + NADPH <=> (R)-3-Hydroxydecanoyl-[acyl-carrier protein] + NADP+ | cytosol | 2.3.1.86 | WP_015911717.1 or fabG or WP_015911998.1 | -
3-hydroxyacyl-[acyl-carrier-protein] dehydratase (n-C10:0) | (R)-3-Hydroxydecanoyl-[acyl-carrier protein] => H2O + Trans-Dec-2-enoyl-[acyl-carrier protein] | cytosol | 4.2.1.59 | fabZ | -
Enoyl-[acyl-carrier-protein] reductase (NADH) (n-C10:0) | H+ + NADH + Trans-Dec-2-enoyl-[acyl-carrier protein] => Decanoyl-ACP (n-C10:0ACP) + NAD+ | cytosol | 2.3.1.- | WP_015911807.1 | -
3-oxoacyl-[acyl-carrier-protein] synthase (n-C12:0) | Decanoyl-ACP (n-C10:0ACP) + H+ + Malonyl-[acyl-carrier protein] => 3-Oxododecanoyl-[acyl-carrier protein] + Acyl carrier protein + CO2 | cytosol | 2.3.1.86 | WP_015911804.1 or WP_015911809.1 | -
3-oxoacyl-[acyl-carrier-protein] reductase (n-C12:0) | 3-Oxododecanoyl-[acyl-carrier protein] + H+ + NADPH <=> (R)-3-Hydroxydodecanoyl-[acyl-carrier protein] + NADP+ | cytosol | 2.3.1.86 | WP_015911717.1 or fabG or WP_015911998.1 | -
3-hydroxyacyl-[acyl-carrier-protein] dehydratase (n-C12:0) | (R)-3-Hydroxydodecanoyl-[acyl-carrier protein] => H2O + Trans-Dodec-2-enoyl-[acyl-carrier protein] | cytosol | 4.2.1.59 | fabZ | -
Enoyl-[acyl-carrier-protein] reductase (NADH) (n-C12:0) | H+ + NADH + Trans-Dodec-2-enoyl-[acyl-carrier protein] => Dodecanoyl-ACP (n-C12:0ACP) + NAD+ | cytosol | 2.3.1.- | WP_015911807.1 | -
3-oxoacyl-[acyl-carrier-protein] synthase (n-C14:0) | Dodecanoyl-ACP (n-C12:0ACP) + H+ + Malonyl-[acyl-carrier protein] => 3-Oxotetradecanoyl-[acyl-carrier protein] + Acyl carrier protein + CO2 | cytosol | 2.3.1.86 | WP_015911804.1 or WP_015911809.1 | -
3-oxoacyl-[acyl-carrier-protein] reductase (n-C14:0) | 3-Oxotetradecanoyl-[acyl-carrier protein] + H+ + NADPH <=> (R)-3-Hydroxytetradecanoyl-[acyl-carrier protein] + NADP+ | cytosol | 2.3.1.86 | WP_015911717.1 or fabG or WP_015911998.1 | -
3-hydroxyacyl-[acyl-carrier-protein] dehydratase (n-C14:0) | (R)-3-Hydroxytetradecanoyl-[acyl-carrier protein] => H2O + Trans-Tetradec-2-enoyl-[acyl-carrier protein] | cytosol | 4.2.1.59 | fabZ | -
Enoyl-[acyl-carrier-protein] reductase (NADH) (n-C14:0) | H+ + NADH + Trans-Tetradec-2-enoyl-[acyl-carrier protein] => Myristoyl-ACP (n-C14:0ACP) + NAD+ | cytosol | 2.3.1.- | WP_015911807.1 | -
3-oxoacyl-[acyl-carrier-protein] synthase (n-C16:0) | H+ + Malonyl-[acyl-carrier protein] + Myristoyl-ACP (n-C14:0ACP) => 3-Oxohexadecanoyl-[acyl-carrier protein] + Acyl carrier protein + CO2 | cytosol | 2.3.1.86 | WP_015911804.1 or WP_015911809.1 | -
3-oxoacyl-[acyl-carrier-protein] reductase (n-C16:0) | 3-Oxohexadecanoyl-[acyl-carrier protein] + H+ + NADPH <=> R-3-hydroxypalmitoyl-[acyl-carrier protein] + NADP+ | cytosol | 2.3.1.86 | WP_015911717.1 or fabG or WP_015911998.1 | -
3-hydroxyacyl-[acyl-carrier-protein] dehydratase (n-C16:0) | R-3-hydroxypalmitoyl-[acyl-carrier protein] => H2O + Trans-Hexadec-2-enoyl-[acyl-carrier protein] | cytosol | 4.2.1.59 | fabZ | -
Enoyl-[acyl-carrier-protein] reductase (NADH) (n-C16:0) | H+ + NADH + Trans-Hexadec-2-enoyl-[acyl-carrier protein] => NAD+ + Palmitoyl-ACP (n-C16:0ACP) | cytosol | 1.3.1.9 | WP_015911807.1 | -
3-oxoacyl-[acyl-carrier-protein] synthase (n-C18:0) | H+ + Malonyl-[acyl-carrier protein] + Palmitoyl-ACP (n-C16:0ACP) => 3-Oxooctadecanoyl-[acyl-carrier protein] + Acyl carrier protein + CO2 | cytosol | 2.3.1.41 | WP_015911804.1 or WP_015911809.1 | -
3-oxoacyl-[acyl-carrier-protein] reductase (n-C18:0) | 3-Oxooctadecanoyl-[acyl-carrier protein] + H+ + NADPH <=> (R)-3-Hydroxyoctadecanoyl-[acyl-carrier protein] + NADP+ | cytosol | 1.1.1.100 | WP_015911717.1 or fabG or WP_015911998.1 | -
3-hydroxyacyl-[acyl-carrier-protein] dehydratase (n-C18:0) | (R)-3-Hydroxyoctadecanoyl-[acyl-carrier protein] => H2O + Trans-octadec-2-enoyl-[acyl-carrier protein] | cytosol | 4.2.1.61 | fabZ | -
Enoyl-[acyl-carrier-protein] reductase (NADH) (n-C18:0) | H+ + NADH + Trans-octadec-2-enoyl-[acyl-carrier protein] => NAD+ + Octadecanoyl-ACP (n-C18:0ACP) | cytosol | 1.3.1.9 | WP_015911807.1 | -
Acyl-[acyl-carrier-protein] synthetase (n-C14:0) | Acyl carrier protein + ATP + Tetradecanoate (n-C14:0) => AMP + Myristoyl-ACP (n-C14:0ACP) + Diphosphate | cytosol | 6.2.1.20 | - | -
Acyl-[acyl-carrier-protein] synthetase  (n-C16:0) | Acyl carrier protein + ATP + Hexadecanoate (n-C16:0) => AMP + Palmitoyl-ACP (n-C16:0ACP) + Diphosphate | cytosol | 6.2.1.20 | - | -
Acyl-[acyl-carrier-protein] synthetase  (n-C16:1) | Acyl carrier protein + ATP + Hexadecenoate (n-C16:1) => AMP + Cis-hexadec-9-enoyl-[acyl-carrier protein] (n-C16:1) + Diphosphate | cytosol | - | - | -
3-oxoacyl-[acyl-carrier-protein] synthase (n-C18:1) | H+ + Cis-hexadec-9-enoyl-[acyl-carrier protein] (n-C16:1) + Malonyl-[acyl-carrier protein] => 3-oxo-cis-vacc-11-enoyl-[acyl-carrier protein] + Acyl carrier protein + CO2 | cytosol | 2.3.1.179 | WP_015911804.1 or WP_015911809.1 | -
3-oxoacyl-[acyl-carrier-protein] reductase (n-C18:1) | 3-oxo-cis-vacc-11-enoyl-[acyl-carrier protein] + H+ + NADPH => (R)-3-hydroxy-cis-vacc-11-enoyl-[acyl-carrier protein] + NADP+ | cytosol | 1.1.1.100 | WP_015911717.1 or fabG or WP_015911998.1 | -
3-hydroxyacyl-[acyl-carrier-protein] dehydratase (n-C18:1) | (R)-3-hydroxy-cis-vacc-11-enoyl-[acyl-carrier protein] => H2O + Trans-3-cis-11-vacceoyl-[acyl-carrier protein] | cytosol | 4.2.1.61 | fabZ | -
Enoyl-[acyl-carrier-protein] reductase (NADH) (n-C18:1) | H+ + NADH + Trans-3-cis-11-vacceoyl-[acyl-carrier protein] => NAD+ + Cis-octadec-11-enoyl-[acyl-carrier protein] (n-C18:1) | cytosol | 1.3.1.9 | WP_015911807.1 | -
Acyl-[acyl-carrier-protein] synthetase  (n-C18:1) | Acyl carrier protein + ATP + Octadecenoate (n-C18:1) => AMP + Cis-octadec-11-enoyl-[acyl-carrier protein] (n-C18:1) + Diphosphate | cytosol | - | - | -
Acyl-[acyl-carrier-protein] synthetase  (n-C12:0) | Acyl carrier protein + ATP + Dodecanoate (n-C12:0) => AMP + Dodecanoyl-ACP (n-C12:0ACP) + Diphosphate | cytosol | 6.2.1. | - | -
Acyl-[acyl-carrier-protein] synthetase  (n-C10:0) | Acyl carrier protein + ATP + Decanoate (n-C10:0) => AMP + Decanoyl-ACP (n-C10:0ACP) + Diphosphate | cytosol | 6.2.1.20 | - | -
Trans-2-decenoyl-ACP isomerase | Trans-Dec-2-enoyl-[acyl-carrier protein] <=> Cis-dec-3-enoyl-[acyl-carrier protein] (n-C10:1) | cytosol | - | - | -
3-oxoacyl-[acyl-carrier-protein] synthase (n-C12:1) | Cis-dec-3-enoyl-[acyl-carrier protein] (n-C10:1) + H+ + Malonyl-[acyl-carrier protein] => 3-oxo-cis-dodec-5-enoyl-[acyl-carrier protein] + Acyl carrier protein + CO2 | cytosol | 2.3.1.41 | WP_015911804.1 or WP_015911809.1 | -
3-oxoacyl-[acyl-carrier-protein] reductase (n-C12:1) | 3-oxo-cis-dodec-5-enoyl-[acyl-carrier protein] + H+ + NADPH => (R)-3-hydroxy-cis-dodec-5-enoyl-[acyl-carrier protein] + NADP+ | cytosol | 1.1.1.100 | WP_015911717.1 or fabG or WP_015911998.1 | -
3-hydroxyacyl-[acyl-carrier-protein] dehydratase (n-C12:1) | (R)-3-hydroxy-cis-dodec-5-enoyl-[acyl-carrier protein] => H2O + Trans-3-cis-5-dodecenoyl-[acyl-carrier protein] | cytosol | 4.2.1.61 | fabZ | -
Enoyl-[acyl-carrier-protein] reductase (NADH) (n-C12:1) | H+ + NADH + Trans-3-cis-5-dodecenoyl-[acyl-carrier protein] => Cis-dodec-5-enoyl-[acyl-carrier protein] (n-C12:1) + NAD+ | cytosol | 1.3.1.9 | WP_015911807.1 | -
3-oxoacyl-[acyl-carrier-protein] synthase (n-C14:1) | Cis-dodec-5-enoyl-[acyl-carrier protein] (n-C12:1) + H+ + Malonyl-[acyl-carrier protein] => 3-oxo-cis-myristol-7-eoyl-[acyl-carrier protein] + Acyl carrier protein + CO2 | cytosol | 2.3.1.41 | WP_015911804.1 or WP_015911809.1 | -
3-oxoacyl-[acyl-carrier-protein] reductase (n-C14:1) | 3-oxo-cis-myristol-7-eoyl-[acyl-carrier protein] + H+ + NADPH => (R)-3-hydroxy-cis-myristol-7-eoyl-[acyl-carrier protein] + NADP+ | cytosol | 1.1.1.100 | WP_015911717.1 or fabG or WP_015911998.1 | -
3-hydroxyacyl-[acyl-carrier-protein] dehydratase (n-C14:1) | (R)-3-hydroxy-cis-myristol-7-eoyl-[acyl-carrier protein] => H2O + Trans-3-cis-7-myristoleoyl-[acyl-carrier protein] | cytosol | 4.2.1.61 | fabZ | -
Enoyl-[acyl-carrier-protein] reductase (NADH) (n-C14:1) | H+ + NADH + Trans-3-cis-7-myristoleoyl-[acyl-carrier protein] => NAD+ + Cis-tetradec-7-enoyl-[acyl-carrier protein] (n-C14:1) | cytosol | 1.3.1.9 | WP_015911807.1 | -
3-oxoacyl-[acyl-carrier-protein] synthase (n-C16:1) | H+ + Malonyl-[acyl-carrier protein] + Cis-tetradec-7-enoyl-[acyl-carrier protein] (n-C14:1) => 3-oxo-cis-palm-9-eoyl-[acyl-carrier protein] + Acyl carrier protein + CO2 | cytosol | 2.3.1.41 | WP_015911804.1 or WP_015911809.1 | -
3-oxoacyl-[acyl-carrier-protein] reductase (n-C16:1) | 3-oxo-cis-palm-9-eoyl-[acyl-carrier protein] + H+ + NADPH => (R)-3-hydroxy-cis-palm-9-eoyl-[acyl-carrier protein] + NADP+ | cytosol | 1.1.1.100 | WP_015911717.1 or fabG or WP_015911998.1 | -
3-hydroxyacyl-[acyl-carrier-protein] dehydratase (n-C16:1) | (R)-3-hydroxy-cis-palm-9-eoyl-[acyl-carrier protein] => H2O + Trans-3-cis-9-palmitoleoyl-[acyl-carrier protein] | cytosol | 4.2.1.61 | fabZ | -
Enoyl-[acyl-carrier-protein] reductase (NADH) (n-C16:1) | H+ + NADH + Trans-3-cis-9-palmitoleoyl-[acyl-carrier protein] => Cis-hexadec-9-enoyl-[acyl-carrier protein] (n-C16:1) + NAD+ | cytosol | 1.3.1.9 | WP_015911807.1 | -
Fatty-acyl-ACP hydrolase | H2O + Octanoyl-ACP (n-C8:0ACP) => Acyl carrier protein + H+ + Octanoate (n-C8:0) | cytosol | 3.1.2.21 | - | -
D-alanine-D-alanine ligase (reversible) | 2 D-Alanine + ATP <=> ADP + D-Alanyl-D-alanine + H+ + Phosphate | cytosol | 6.3.2.4 | WP_012658732.1 | -
UDP-N-acetylmuramoyl-L-alanyl-D-glutamyl-meso-2,6-diaminopimeloyl-D-alanyl-D-alanine synthetase | D-Alanyl-D-alanine + ATP + UDP-N-acetylmuramoyl-L-alanyl-D-gamma-glutamyl-meso-2,6-diaminopimelate => ADP + H+ + Phosphate + UDP-N-acetylmuramoyl-L-alanyl-D-glutamyl-meso-2,6-diaminopimeloyl-D-alanyl-D-alanine | cytosol | 6.3.2.10 | DQM95_RS06725 | -
Phospho-N-acetylmuramoyl-pentapeptide-transferase (meso-2,6-diaminopimelate) | Undecaprenyl phosphate + UDP-N-acetylmuramoyl-L-alanyl-D-glutamyl-meso-2,6-diaminopimeloyl-D-alanyl-D-alanine => Undecaprenyl-diphospho-N-acetylmuramoyl-L-alanyl-D-glutamyl-meso-2,6-diaminopimeloyl-D-alanyl-D-alanine + UMP | cytosol | 2.7.8.13 | WP_015911738.1 | -
UDP-N-acetylglucosamine-N-acetylmuramyl-(pentapeptide)pyrophosphoryl-undecaprenol N-acetylglucosamine transferase | UDP-N-acetyl-D-glucosamine + Undecaprenyl-diphospho-N-acetylmuramoyl-L-alanyl-D-glutamyl-meso-2,6-diaminopimeloyl-D-alanyl-D-alanine => H+ + Undecaprenyl-diphospho-N-acetylmuramoyl-(N-acetylglucosamine)-L-ala-D-glu-meso-2,6-diaminopimeloyl-D-ala-D-ala + UDP | cytosol | 2.4.1.227 | WP_012658767.1 | -
Fatty-acid-CoA thioesterase (decanoate) | Decanoyl-CoA (n-C10:0CoA) + H2O => CoA + Decanoate (n-C10:0) + H+ | cytosol | 3.1.2.2 | - | -
Fatty-acid-CoA thioesterase (tetradecanoate) | H2O + Tetradecanoyl-CoA (n-C14:0CoA) => CoA + H+ + Tetradecanoate (n-C14:0) | cytosol | 3.1.2.2 | - | -
Fatty-acid-CoA thioesterase (hexadecanoate) | H2O + Palmitoyl-CoA (n-C16:0CoA) => CoA + H+ + Hexadecanoate (n-C16:0) | cytosol | 3.1.2.22 | - | -
Fatty-acid-CoA thioesterase (hexadecenoate) | H2O + Hexadecenoyl-CoA (n-C16:1CoA) => CoA + H+ + Hexadecenoate (n-C16:1) | cytosol | - | - | -
Fatty-acid-CoA thioesterase (hexanoate) | H2O + Hexanoyl-CoA (n-C6:0CoA) => CoA + H+ + Hexanoate (n-C6:0) | cytosol | - | - | -
Fatty-acid-CoA ligase (dodecanoate transport via vectoral Co-A coupling) | ATP [cytosol] + CoA [cytosol] + Dodecanoate (n-C12:0) [periplasm] + H+ [periplasm] => AMP [cytosol] + Dodecanoyl-CoA (n-C12:0CoA) [cytosol] + H+ [cytosol] + Diphosphate [cytosol] | several | - | - | -
Fatty-acid-CoA ligase (tetradecenoate transport via vectoral Co-A coupling) | ATP [cytosol] + CoA [cytosol] + H+ [periplasm] + Tetradecenoate (n-C14:1) [periplasm] => AMP [cytosol] + H+ [cytosol] + Diphosphate [cytosol] + Tetradecenoyl-CoA (n-C14:1CoA) [cytosol] | several | - | - | -
Fatty-acid-CoA ligase (octadecanoate transport via vectoral Co-A coupling) | ATP [cytosol] + CoA [cytosol] + H+ [periplasm] + Octadecanoate (n-C18:0) [periplasm] => AMP [cytosol] + H+ [cytosol] + Diphosphate [cytosol] + Stearoyl-CoA (n-C18:0CoA) [cytosol] | several | - | - | -
Fatty-acid-CoA ligase (octadecenoate transport via vectoral Co-A coupling) | ATP [cytosol] + CoA [cytosol] + H+ [periplasm] + Octadecenoate (n-C18:1) [periplasm] => AMP [cytosol] + H+ [cytosol] + Octadecenoyl-CoA (n-C18:1CoA) [cytosol] + Diphosphate [cytosol] | several | - | - | -
Glucosamine-1-phosphate N-acetyltransferase | Acetyl-CoA + D-Glucosamine 1-phosphate => N-Acetyl-D-glucosamine 1-phosphate + CoA + H+ | cytosol | 2.3.1.157 | WP_012658001.1 | -
UDP-N-acetylglucosamine diphosphorylase | N-Acetyl-D-glucosamine 1-phosphate + H+ + UTP => Diphosphate + UDP-N-acetyl-D-glucosamine | cytosol | 2.7.7.23 | WP_012658001.1 | -
UDP-N-acetylglucosamine 1-carboxyvinyltransferase | Phosphoenolpyruvate + UDP-N-acetyl-D-glucosamine => Phosphate + UDP-N-acetyl-3-O-(1-carboxyvinyl)-D-glucosamine | cytosol | 2.5.1.7 | WP_012658193.1 or WP_012658688.1 | -
UDP-N-acetylenolpyruvoylglucosamine reductase | H+ + NADPH + UDP-N-acetyl-3-O-(1-carboxyvinyl)-D-glucosamine => NADP+ + UDP-N-acetylmuramate | cytosol | 1.3.1.98 | WP_012658325.1 | -
UDP-N-acetylmuramoyl-L-alanine synthetase | L-Alanine + ATP + UDP-N-acetylmuramate => ADP + H+ + Phosphate + UDP-N-acetylmuramoyl-L-alanine | cytosol | 6.3.2.8 | murC | -
UDP-N-acetylmuramoyl-L-alanyl-D-glutamate synthetase | ATP + D-Glutamate + UDP-N-acetylmuramoyl-L-alanine => ADP + H+ + Phosphate + UDP-N-acetylmuramoyl-L-alanyl-D-glutamate | cytosol | 6.3.2.9 | WP_012658768.1 | -
UDP-N-acetylmuramoyl-L-alanyl-D-glutamyl-meso-2,6-diaminopimelate synthetase | Meso-2,6-Diaminoheptanedioate + ATP + UDP-N-acetylmuramoyl-L-alanyl-D-glutamate => ADP + H+ + Phosphate + UDP-N-acetylmuramoyl-L-alanyl-D-gamma-glutamyl-meso-2,6-diaminopimelate | cytosol | 6.3.2.13 | WP_012657960.1 or WP_012658582.1 | -
Alpha-D-glucose cytidylyltransferase | CTP + D-Glucose 1-phosphate + H+ <=> Diphosphate + CDP-glucose | cytosol | 2.7.7.33 | - | -
CDP glucose 4 6 dehydratase | CDP-glucose => H2O + CDP-4-dehydro-6-deoxy-D-glucose | cytosol | 4.2.1.45 | - | -
CDP 4 dehydro 6 deoxyglucose reductase | H+ + NADH + CDP-4-dehydro-6-deoxy-D-glucose => H2O + NAD+ + CDP-4-dehydro-3-6-dideoxy-D-glucose | cytosol | - | - | -
CDP abequose synthase | H+ + NADH + CDP-4-dehydro-3-6-dideoxy-D-glucose => NAD+ + CDP-abequose | cytosol | - | - | -
Glucose-1-phosphate thymidylyltransferase | DTTP + D-Glucose 1-phosphate + H+ => DTDPglucose + Diphosphate | cytosol | 2.7.7.24 | WP_012658214.1 or WP_012658608.1 | -
DTDPglucose 4,6-dehydratase | DTDPglucose => DTDP-4-dehydro-6-deoxy-D-glucose + H2O | cytosol | 4.2.1.46 | WP_012658215.1 or rfbB | -
DTDP-4-dehydrorhamnose 3,5-epimerase | DTDP-4-dehydro-6-deoxy-D-glucose => DTDP-4-dehydro-6-deoxy-L-mannose | cytosol | 5.1.3.13 | WP_012658607.1 | -
DTDP-4-dehydrorhamnose reductase | DTDP-4-dehydro-6-deoxy-L-mannose + H+ + NADPH => DTDP-L-rhamnose + NADP+ | cytosol | 1.1.1.133 | WP_012658211.1 | -
UTP-glucose-1-phosphate uridylyltransferase (irreversible) | D-Glucose 1-phosphate + H+ + UTP => Diphosphate + UDPglucose | cytosol | 2.7.7.9 | WP_015911985.1 | -
UDPglucose 6-dehydrogenase | H2O + 2 NAD+ + UDPglucose => 3 H+ + 2 NADH + UDP-D-glucuronate | cytosol | 1.1.1.22 | WP_012658524.1 | -
Glutamine-fructose-6-phosphate transaminase | D-Fructose 6-phosphate + L-Glutamine => D-Glucosamine 6-phosphate + L-Glutamate | cytosol | 2.6.1.16 | WP_012658496.1 | -
Phosphoglucosamine mutase | D-Glucosamine 1-phosphate <=> D-Glucosamine 6-phosphate | cytosol | 5.4.2.10 | WP_012658579.1 | -
Glutamate racemase | D-Glutamate <=> L-Glutamate | cytosol | 5.1.1.3 | WP_012657935.1 | -
Mannose-1-phosphate guanylyltransferase (GDP) | GDP + H+ + D-Mannose 1-phosphate => GDP-D-mannose + Phosphate | cytosol | 2.7.7.22 | - | -
Murein D,D-carboxypeptidase (murein5p3p) (periplasm) | H2O + Two linked disacharide pentapeptide and tripeptide murein units (uncrosslinked, middle of chain) => D-Alanine + Two linked disacharide tetrapeptide and tripeptide murein units (uncrosslinked, middle of chain) | extracellular space | 3.4.16.4 | WP_012657887.1 | -
Myo-inositol 1-phosphatase | H2O + 1D-myo-Inositol 1-phosphate => Myo-Inositol + Phosphate | cytosol | 3.1.3.25 | DQM95_RS05290 | -
Murein polymerizing transglycosylase | 2 Undecaprenyl-diphospho-N-acetylmuramoyl-(N-acetylglucosamine)-L-ala-D-glu-meso-2,6-diaminopimeloyl-D-ala-D-ala => 2 H+ + Two linked disacharide pentapeptide murein units (uncrosslinked, middle of chain) + 2 Undecaprenyl diphosphate | extracellular space | - | WP_015912026.1 | -
Murein crosslinking transpeptidase 1A:(A2pm->D-ala) (periplasm) | Two linked disacharide pentapeptide murein units (uncrosslinked, middle of chain) => D-Alanine + Two disacharide linked murein units, pentapeptide crosslinked tetrapeptide (A2pm->D-ala) (middle of chain) | extracellular space | - | WP_015912026.1 | -
Murein D,D-carboxypeptidase (murein5px4p) (periplasm) | H2O + Two disacharide linked murein units, pentapeptide crosslinked tetrapeptide (A2pm->D-ala) (middle of chain) => D-Alanine + Two disacharide linked murein units, tetrapeptide corsslinked tetrapeptide (A2pm->D-ala) (middle of chain) | extracellular space | 3.4.16.4 | WP_012657887.1 | -
Murein crosslinking transpeptidase 1B:(A2pm->A2pm) (periplasm) | Two linked disacharide pentapeptide murein units (uncrosslinked, middle of chain) => D-Alanyl-D-alanine + Two disacharide linked murein units, pentapeptide corsslinked tripeptide (A2pm->A2pm) (middle of chain) | extracellular space | - | WP_015912026.1 | -
Murein D,D-carboxypeptidase (murein5p5p) (periplasm) | H2O + Two linked disacharide pentapeptide murein units (uncrosslinked, middle of chain) => D-Alanine + Two linked disacharide pentapeptide and tetrapeptide murein units (uncrosslinked, middle of chain) | extracellular space | 3.4.16.4 | WP_012657887.1 | -
Murein D,D-carboxypeptidase (murein5p4p) (periplasm) | H2O + Two linked disacharide pentapeptide and tetrapeptide murein units (uncrosslinked, middle of chain) => D-Alanine + Two linked disacharide tetrapeptide murein units (uncrosslinked, middle of chain) | extracellular space | 3.4.16.4 | WP_012657887.1 | -
Murein polymerizing transglycosylase 2 (three linked units) | Two linked disacharide pentapeptide murein units (uncrosslinked, middle of chain) + Undecaprenyl-diphospho-N-acetylmuramoyl-(N-acetylglucosamine)-L-ala-D-glu-meso-2,6-diaminopimeloyl-D-ala-D-ala => H+ + Three linked disacharide pentapeptide murein units (uncrosslinked, middle of chain) + Undecaprenyl diphosphate | extracellular space | - | WP_015912026.1 | -
Murein crosslinking transpeptidase 1A:(A2pm->D-ala) (periplasm) | Three linked disacharide pentapeptide murein units (uncrosslinked, middle of chain) => 2 D-Alanine + Three disacharide linked murein units (pentapeptide crosslinked tetrapeptide (A2pm->D-ala) tetrapeptide corsslinked tetrapeptide (A2pm->D-ala)) (middle of chain) | extracellular space | - | WP_015912026.1 | -
Murein D,D-carboxypeptidase (murein5px4px4p) (periplasm) | H2O + Three disacharide linked murein units (pentapeptide crosslinked tetrapeptide (A2pm->D-ala) tetrapeptide corsslinked tetrapeptide (A2pm->D-ala)) (middle of chain) => D-Alanine + Three disacharide linked murein units (tetrapeptide crosslinked tetrapeptide (A2pm->D-ala) & tetrapeptide corsslinked tetrapeptide (A2pm->D-ala)) (middle of chain) | extracellular space | 3.4.16.4 | WP_012657887.1 | -
Undecaprenyl-diphosphatase (periplasm) | H2O + Undecaprenyl diphosphate => H+ + Phosphate + Undecaprenyl phosphate | extracellular space | - | DQM95_RS02220 | -
O-antigen Acetyl-Transferase | Acetyl-CoA + Undecaprenyl diphosphate galactose-rhamnose-mannose-abequose => CoA + Undecaprenyl diphosphate galactose-rhamnose-mannose-abequose-acetyl | cytosol | - | - | -
Undecaprenyl-diphosphatase | H2O + Undecaprenyl diphosphate => H+ + Phosphate + Undecaprenyl phosphate | cytosol | - | DQM95_RS02220 | -

Genes: fabZ, WP_015911717.1, fabG, WP_015911998.1, WP_015911804.1, WP_015911809.1, WP_012658732.1, WP_015911807.1, WP_012658001.1, WP_012658214.1, WP_012658608.1, WP_015911985.1, WP_012658496.1, WP_012657935.1, WP_015912026.1, WP_012657887.1, DQM95_RS05290, WP_015911738.1, WP_012658579.1, WP_012658607.1, WP_012658211.1, WP_012658215.1, rfbB, WP_012657960.1, WP_012658582.1, WP_012658193.1, WP_012658688.1, WP_012658767.1, WP_012658768.1, murC, WP_012658325.1, DQM95_RS02220, WP_012658524.1, DQM95_RS06725

Subsystem: Cell Envelope Biosynthesis